# Biosynthesis of siderophore group nonribosomal peptides - Solibacillus silvestris DSM 12223
KEGG pathway ssil01053
Organism: Solibacillus silvestris DSM 12223 (Prokaryotes > Bacteria > Bacilli > Solibacillus)
Projected from a reference pathway through KEGG orthologs, so not all of it need apply to this organism.
Class: Metabolism > Metabolism of terpenoids and polyketides

Reactions
Chorismate <=> Isochorismate (R01717, EC 5.4.4.2). Catalysed by isochorismate synthase: SOLI23_13880; menaquinone-specific isochorismate synthase: SOLI23_12800.
Isochorismate => (2S,3S)-2,3-Dihydro-2,3-dihydroxybenzoate. Isochorismate + H2O <=> (2S,3S)-2,3-Dihydro-2,3-dihydroxybenzoate + Pyruvate (R03037, EC 3.3.2.1). Catalysed by bifunctional isochorismate lyase / aryl carrier protein: SOLI23_13875.
(2S,3S)-2,3-Dihydro-2,3-dihydroxybenzoate => 2,3-Dihydroxybenzoate. (2S,3S)-2,3-Dihydro-2,3-dihydroxybenzoate + NAD+ <=> 2,3-Dihydroxybenzoate + NADH + H+ (R01505, EC 1.3.1.28). Catalysed by 2,3-dihydro-2,3-dihydroxybenzoate dehydrogenase: SOLI23_13885.
2,3-Dihydroxybenzoate => Enterochelin. 6 ATP + 3 2,3-Dihydroxybenzoate + 3 L-Serine <=> Enterochelin + 6 AMP + 6 Diphosphate (R07644, EC 6.3.2.14). Catalysed by bifunctional isochorismate lyase / aryl carrier protein: SOLI23_13875; 2,3-dihydroxybenzoate---[aryl-carrier protein] ligase: entE (SOLI23_13840).

Other genes on the map
SOLI23_13850: non-ribosomal peptide synthetase [K04780; EC 6.2.1.66]
